Pentose and glucuronate interconversions in an organism or community that the file does not name
Subsystem of sergej_iAOP358 (behzadk/ParaGEM), a genome-scale metabolic model of an organism or community that the file does not name. It holds 8 reactions.
The model file names no subsystems; reactions are grouped by the subsystem or pathway that their identifiers have in BiGG, VMH, KEGG or MetaCyc, so a group may be only a fragment of its pathway.

1. UTP:alpha-D-glucose-1-phosphate uridylyltransferase (rxn00213), EC 2.7.7.9
   UTP + Glucose-1-phosphate <-> PPi + UDP-glucose  (cytosol)

2. D-Glucuronate ketol-isomerase (rxn01080), EC 5.3.1.12
   Glucuronate <-> D-Fructuronate  (cytosol)

3. D-Mannonate:NAD+ 5-oxidoreductase (rxn01775), EC 1.1.1.57
   NAD + D-Mannonate <-> NADH + H+ + D-Fructuronate  (cytosol)

4. D-Galacturonate ketol-isomerase (rxn01457), EC 5.3.1.12
   D-Galacturonate <-> D-Tagaturonate  (cytosol)

5. D-Altronate:NAD+ 3-oxidoreductase (rxn01857), EC 1.1.1.58
   NAD + D-Altronate <-> NADH + H+ + D-Tagaturonate  (cytosol)

6. D-mannonate hydro-lyase (rxn03885), EC 4.2.1.8
   D-Mannonate -> H2O + 2-keto-3-deoxygluconate  (cytosol)

7. D-Xylose ketol-isomerase (rxn01044), EC 5.3.1.5
   Xylose <-> D-Lyxulose  (cytosol)

8. ATP:D-xylulose 5-phosphotransferase (rxn01199), EC 2.7.1.17
   ATP + D-Lyxulose <-> ADP + D-Xylulose5-phosphate  (cytosol)